KEGG-2 (Salb-GEM): Biosynthesis of enediyne antibiotics
Organism: Streptomyces albus J1074
14 reactions and 37 genes.

reaction | equation | compartment | EC | gene rule | PMID
acyl-CoA:malonyl-CoA C-acyltransferase (decarboxylating, oxoacyl-reducing, thioester-hydrolysing and cyclizing) | NADPH + Acetyl-CoA + H+ + 3 Malonyl-CoA <=> H2O + NADP+ + 4 CoA + 3 CO2 + 6-Methylsalicylate | system | 2.3.1.165 | WP_015508323.1 or WP_015508322.1 or WP_015508325.1 or WP_015508324.1 or WP_050777426.1 or WP_015508328.1 or WP_015506675.1 or WP_015508348.1 or WP_015508346.1 or WP_003952144.1 or WP_003946497.1 | -
(2S)-2-amino-4-deoxychorismate:L-glutamate aminotransferase | L-Glutamate + 2-Amino-2-deoxyisochorismate <=> L-Glutamine + Chorismate | system | 2.6.1.86 | WP_003947613.1 or WP_003951750.1 | -
malonyl-CoA:acetyl-CoA malonyltransferase (2-hydroxy-5-methyl-1-naphthoic acid forming) | 2 NADPH + Acetyl-CoA + 2 H+ + 5 Malonyl-CoA <=> 3 H2O + 2 NADP+ + 6 CoA + 5 CO2 + 2-Hydroxy-5-methyl-1-naphthoate | system | 2.3.1.237 | WP_015508323.1 or WP_015508322.1 or WP_015508325.1 or WP_015508324.1 or WP_050777426.1 or WP_015508328.1 or WP_015506675.1 or WP_015508348.1 or WP_015508346.1 or WP_003952144.1 or WP_003946497.1 | -
2-hydroxy-5-methyl-1-naphthoate,hydrogen-donor:oxygen oxidoreductase (7-hydroxylating) | Oxygen + Reduced acceptor + 2-Hydroxy-5-methyl-1-naphthoate <=> H2O + Acceptor + 2,7-Dihydroxy-5-methyl-1-naphthoate | system | 1.14.99.49 | WP_003950346.1 or WP_008413051.1 or WP_003952148.1 or WP_010644813.1 or WP_003951535.1 or WP_003950028.1 or WP_008404067.1 or WP_015508130.1 or WP_015506912.1 or WP_015507337.1 or WP_018471168.1 | -
S-adenosyl-L-methionine:2,7-dihydroxy-5-methyl-1-naphthoate 7-O-methyltransferase | S-Adenosyl-L-methionine + 2,7-Dihydroxy-5-methyl-1-naphthoate <=> S-Adenosyl-L-homocysteine + 2-Hydroxy-7-methoxy-5-methyl-1-naphthoate | system | 2.1.1.303 | WP_015506789.1 | -
S-adenosyl-L-methionine:orsellinate-[acp] O-methyltransferase | S-Adenosyl-L-methionine + Orsellinate-[acp] <=> S-Adenosyl-L-homocysteine + 2-Methoxyorsellinate-[acp] | system | 2.1.1.- | WP_015506789.1 | -
(S)-beta-tyrosine:[peptidyl-carrier protein] ligase (AMP-forming) | ATP + Peptidyl-carrier protein + (S)-beta-Tyrosine <=> Diphosphate + AMP + (S)-beta-Tyrosyl-[pcp] | system | 6.2.1.- | WP_015507662.1 or WP_106432096.1 or WP_041826607.1 or WP_015507663.1 or WP_003951361.1 or WP_015507581.1 or WP_015507661.1 or WP_015506678.1 or WP_003946491.1 | -
R11369 | (S)-beta-Tyrosyl-[pcp] <=> 3-(4-Hydroxyphenyl)-3-oxopropanoyl-[pcp] | system | - | WP_003951150.1 | -
R11412 | Acetyl-CoA + 3 Malonyl-CoA + Acyl-carrier protein <=> H2O + 4 CoA + 3 CO2 + Orsellinate-[acp] | system | 2.3.1.- | WP_015508323.1 or WP_015508322.1 or WP_015508325.1 | -
dTDP-4-deoxy-4-thio-alpha-D-digitoxose:calicheamicin-T0 4-deoxy-4-thio-alpha-D-digitoxosyltransferase | Calicheamicin T0 + dTDP-4-deoxy-4-thio-alpha-D-digitoxose <=> dTDP + 4-Deoxy-4-thio-alpha-D-digitoxosyl-calicheamicin T0 | system | 2.4.1.- | WP_003947979.1 | -
dTDP-4-ethylamino-3-O-methyl-2,4-dideoxy-L-threo-pentopyranose:calicheamicin-PsAg 4-ethylamino-3-O-methyl-2,4-dideoxy-L-threo-pentosyltransferase | Calicheamicin PsAg + dTDP-4-ethylamino-3-O-methyl-2,4-dideoxy-L-threo-pentopyranose <=> dTDP + Calicheamicin alpha1(I) | system | 2.4.2.- | WP_003947979.1 | -
dTDP-4-ethylamino-3-O-methyl-2,4-dideoxy-L-threo-pentopyranose:calicheamicin-alpha3(I) 4-ethylamino-3-O-methyl-2,4-dideoxy-L-threo-pentosyltransferase | Calicheamicin alpha3(I) + dTDP-4-ethylamino-3-O-methyl-2,4-dideoxy-L-threo-pentopyranose <=> dTDP + Calicheamicin gamma(1)I | system | 2.4.2.- | WP_003947979.1 | -
R11435 | 7 NADPH + 7 H+ + 8 Malonyl-CoA + Acyl-carrier protein <=> 6 H2O + 7 NADP+ + 8 CoA + 8 CO2 + 3-Hydroxyhexadeca-4,6,8,10,12,14-hexaenoyl-[acp] | system | - | WP_015508323.1 or WP_015508322.1 or WP_015508325.1 | -
R11433 | NDP-2-amino-4-oxo-2,6-dideoxy-D-galactose <=> NDP-2-amino-2,6-dideoxy-D-galactose | system | - | WP_008409892.1 | -